# Sulfur cycle - Collimonas arenae
KEGG pathway care01320
Organism: Collimonas arenae (Prokaryotes > Bacteria > Betaproteobacteria > Collimonas)
The steps and any description are KEGG's general ones. This genome's genes are matched to them by orthology.
Class: Pathway map

Sulfur is one of the six most common chemical elements CHNOPS that constitute living organisms. This map shows a biogeochemical cycle of sulfur compounds and how different microorganisms are responsible for chemical transformations under different environments including atmospheric, hydrospheric and lithospheric environments. Details of chemical reactions and responsible enzymes are shown in map00920 for Sulfur metabolism. Here chemical transformations are represented by KEGG modules, including sulfur reduction from elemental sulfur to hydrogen sulfide by sulfur-reducing bacteria and archaea, sulfide oxidation from hydrogen sulfide to elemental sulfur by sulfur-oxidizing phototrophs, sulfur oxidataion from thiosulfate to sulfate by sulfur-oxidizing chemotrophs, dissimilatory sulfate reduction by sulfate-reducing bacteria and archaea, and assimilatory sulfate reduction by both prokaryotes and eukaryotes excluding animals.

Reactions
Sulfate => Adenylyl sulfate. ATP + Sulfate <=> Diphosphate + Adenylyl sulfate (R00529, EC 2.7.7.4). Catalysed by sulfate adenylyltransferase subunit 1: LT85_4030; sulfate adenylyltransferase subunit 2: LT85_4029.
3'-Phosphoadenylyl sulfate => Sulfite. Thioredoxin + 3'-Phosphoadenylyl sulfate <=> Thioredoxin disulfide + Sulfite + Adenosine 3',5'-bisphosphate (R02021, EC 1.8.4.8). Catalysed by phosphoadenosine phosphosulfate reductase: LT85_4028.
Sulfite => Hydrogen sulfide. Hydrogen sulfide + 3 NADP+ + 3 H2O <=> Sulfite + 3 NADPH + 3 H+ (R00858, EC 1.8.1.2). Catalysed by sulfite reductase (NADPH) hemoprotein beta-component: LT85_4026.
